SRR9219910.asm1 (Gibbons-Lab/2021_microbiome_course_data): Tyrosine, Tryptophan, and Phenylalanine Metabolism
Organism: an organism or community that the file does not name
25 reactions and 37 genes.
The model file names no subsystems; reactions are grouped by the subsystem or pathway that their identifiers have in BiGG, VMH, KEGG or MetaCyc, so a group may be only a fragment of its pathway.

1. Aldehyde dehydrogenase  indole 3 acetaldehyde  NADP (ALDD20y), EC 1.2.1.5
   H2O + Indole 3 acetaldehyde + NADP+ → 2 H+ + Indole 3 acetate + NADPH  (cytosol)
   Genes: k141_172_6 or k141_186_13
   MetaNetX MNXR95746

2. 3-deoxy-D-arabino-heptulosonate 7-phosphate synthetase (DDPA), EC 2.5.1.54
   D-Erythrose 4-phosphate + H2O + Phosphoenolpyruvate → 2-Dehydro-3-deoxy-D-arabino-heptonate 7-phosphate + Phosphate  (cytosol)
   Genes: k141_107_33 or k141_39_4 or k141_47_5
   Rhea 14717, 14718; KEGG R01826; MetaNetX MNXR97218

3. 3-dehydroquinate synthase (DHQS), EC 4.2.3.4
   2-Dehydro-3-deoxy-D-arabino-heptonate 7-phosphate → 3-Dehydroquinate + Phosphate  (cytosol)
   Genes: k141_36_51 or k141_55_70
   Rhea 21968, 21969; KEGG R03083; MetaNetX MNXR97447

4. 3-dehydroquinate dehydratase, irreversible (DHQTi), EC 4.2.1.10
   3-Dehydroquinate → 3-Dehydroshikimate + H2O  (cytosol)
   Genes: k141_107_22 or k141_148_80 or k141_210_4 or k141_55_70
   Rhea 21096, 21097; KEGG R03084; MetaNetX MNXR97449

5. Shikimate dehydrogenase (SHK3Dr), EC 1.1.1.25, 1.1.1.282
   3-Dehydroshikimate + H+ + NADPH ⇌ NADP+ + Shikimate  (cytosol)
   Genes: k141_107_21 or k141_219_3 or k141_55_70
   Rhea 17737, 17738; KEGG R02413; MetaNetX MNXR104378

6. Shikimate kinase (SHKK), EC 2.7.1.71
   ATP + Shikimate → ADP + H+ + Shikimate 5-phosphate  (cytosol)
   Genes: k141_36_51 or k141_36_52 or k141_41_16 or k141_55_70
   Rhea 13121, 13122; KEGG R02412; MetaNetX MNXR104379

7. 3-phosphoshikimate 1-carboxyvinyltransferase (PSCVT), EC 2.5.1.19
   Phosphoenolpyruvate + Shikimate 5-phosphate ⇌ 5-O-(1-Carboxyvinyl)-3-phosphoshikimate + Phosphate  (cytosol)
   Genes: k141_55_70
   Rhea 21256, 21257; KEGG R03460; MetaNetX MNXR103226

8. Chorismate synthase (CHORS), EC 4.2.3.5
   5-O-(1-Carboxyvinyl)-3-phosphoshikimate → Chorismate + Phosphate  (cytosol)
   Genes: k141_42_60
   Rhea 21020, 21021; KEGG R01714; MetaNetX MNXR96709

9. Anthranilate synthase (ANS), EC 4.1.3.27
   Chorismate + L-Glutamine → Anthranilate + L-Glutamate + H+ + Pyruvate  (cytosol)
   Genes: k141_198_14 or k141_198_15 or k141_36_23 or (k141_198_14 and k141_198_15) or (k141_198_15 and k141_221_98) or (k141_198_15 and k141_36_23) or (k141_36_23 and k141_97_151)
   Rhea 21732, 21733; KEGG R00986; MetaNetX MNXR95843

10. Anthranilate phosphoribosyltransferase (ANPRT), EC 2.4.2.18
   Anthranilate + 5-Phospho-alpha-D-ribose 1-diphosphate → Diphosphate + N-(5-Phospho-D-ribosyl)anthranilate  (cytosol)
   Genes: k141_198_14 or k141_198_15
   Rhea 11768, 11769; KEGG R01073; MetaNetX MNXR95842

11. Phosphoribosylanthranilate isomerase (irreversible) (PRAIi), EC 5.3.1.24
   N-(5-Phospho-D-ribosyl)anthranilate → 1-(2-Carboxyphenylamino)-1-deoxy-D-ribulose 5-phosphate  (cytosol)
   Genes: k141_198_13 or k141_221_97
   Rhea 21540, 21541; KEGG R03509; MetaNetX MNXR103156

12. Indole-3-glycerol-phosphate synthase (IGPS), EC 4.1.1.48
   1-(2-Carboxyphenylamino)-1-deoxy-D-ribulose 5-phosphate + H+ → C'-(3-Indolyl)-glycerol 3-phosphate + CO2 + H2O  (cytosol)
   Genes: k141_198_13 or k141_36_23
   Rhea 23476, 23477; KEGG R03508; MetaNetX MNXR100814

13. Tryptophan synthase (indoleglycerol phosphate) (TRPS1), EC 4.2.1.20
   C'-(3-Indolyl)-glycerol 3-phosphate + L-Serine → Glyceraldehyde 3-phosphate + H2O + L-Tryptophan  (cytosol)
   Genes: k141_198_11 or k141_198_12 or (k141_198_11 and k141_198_12)
   Rhea 10532, 10533; KEGG R02722; MetaNetX MNXR104343

14. Tryptophanase (L-tryptophan) (TRPAS2), EC 4.1.99.1
   H2O + L-Tryptophan ⇌ Indole + Ammonium + Pyruvate  (cytosol)
   Genes: k141_218_113
   Rhea 19553, 19554; KEGG R00673; MetaNetX MNXR104941

15. Tryptophan synthase (indole) (TRPS2), EC 4.2.1.122, 4.2.1.20
   Indole + L-Serine → H2O + L-Tryptophan  (cytosol)
   Genes: k141_198_12 or (k141_198_11 and k141_198_12)
   Rhea 26434, 26435; KEGG R00674; MetaNetX MNXR104946

16. Tryptophan synthase (indoleglycerol phosphate) (TRPS3), EC 4.1.2.8, 4.2.1.20
   C'-(3-Indolyl)-glycerol 3-phosphate → Glyceraldehyde 3-phosphate + Indole  (cytosol)
   Genes: k141_198_11 or k141_198_12 or (k141_198_11 and k141_198_12)
   Rhea 14081, 14082; KEGG R02340; MetaNetX MNXR99889

17. Phenylalanine transaminase (PHETA1), EC 2.6.1.1, 2.6.1.5, 2.6.1.57, 2.6.1.9
   2-Oxoglutarate + L-Phenylalanine ⇌ L-Glutamate + Phenylpyruvate  (cytosol)
   Genes: k141_160_20 or k141_161_6 or k141_195_47 or k141_221_100 or k141_24_20 or k141_42_21 or k141_42_93 or k141_43_45 or k141_65_8
   Rhea 25152, 25153; KEGG R00694; MetaNetX MNXR126234

18. Tyrosine transaminase (TYRTA), EC 2.6.1.1, 2.6.1.5, 2.6.1.57, 2.6.1.9
   2-Oxoglutarate + L-Tyrosine ⇌ 3-(4-Hydroxyphenyl)pyruvate + L-Glutamate  (cytosol)
   Genes: k141_160_20 or k141_161_6 or k141_195_47 or k141_221_100 or k141_24_20 or k141_42_21 or k141_42_93 or k141_43_45 or k141_65_8
   Rhea 15093, 15094; KEGG R00734; MetaNetX MNXR105000

19. Tyrosine transaminase  irreversible (TYRTAi), EC 2.6.1.1, 2.6.1.5, 2.6.1.57, 2.6.1.9
   3-(4-Hydroxyphenyl)pyruvate + L-Glutamate → 2-Oxoglutarate + L-Tyrosine  (cytosol)
   Genes: k141_160_20 or k141_195_47
   Rhea 15093, 15094; KEGG R00734; MetaNetX MNXR105000

20. Chorismate mutase (CHORM), EC 5.4.99.5
   Chorismate → Prephenate  (cytosol)
   Genes: k141_39_2 or k141_39_3
   Rhea 13897, 13898; KEGG R01715; MetaNetX MNXR96708

21. Prephenate dehydrogenase (PPND), EC 1.3.1.12
   NAD+ + Prephenate → 3-(4-Hydroxyphenyl)pyruvate + CO2 + NADH  (cytosol)
   Genes: k141_39_3
   Rhea 13869, 13870; KEGG R01728; MetaNetX MNXR103121

22. Prephenate dehydratase (PPNDH), EC 4.2.1.51, 4.2.1.91
   H+ + Prephenate → CO2 + H2O + Phenylpyruvate  (cytosol)
   Genes: k141_39_2
   Rhea 21648, 21649; KEGG R01373; MetaNetX MNXR126086

23. Quinate dehydrogenase (QUINDH), EC 1.1.1.24, 1.1.1.282
   NAD+ + Quinate → 3-Dehydroquinate + H+ + NADH  (cytosol)
   Genes: k141_107_21
   Rhea 22364, 22365; KEGG R01872; MetaNetX MNXR103398

24. Quinate dehydrogenase (NADP) (QUINDHyi)
   NADP+ + Quinate → 3-Dehydroquinate + H+ + NADPH  (cytosol)
   Genes: k141_107_21

25. Phospho-L-tyrosine phosphatase (periplasmic) (TYRPpp)
   H2O + Phosphotyrosine → Phosphate + L-Tyrosine  (periplasm)
   Genes: k141_195_49
   Rhea 30863, 30864; MetaNetX MNXR104998

Genes: k141_172_6, k141_186_13, k141_198_14, k141_198_15, k141_36_23, k141_221_98, k141_97_151, k141_39_2, k141_39_3, k141_42_60, k141_107_33, k141_39_4, k141_47_5, k141_36_51, k141_55_70, k141_107_22, k141_148_80, k141_210_4, k141_198_13, k141_160_20, k141_161_6, k141_195_47, k141_221_100, k141_24_20, k141_42_21, k141_42_93, k141_43_45, k141_65_8, k141_221_97, k141_107_21, k141_219_3, k141_36_52, k141_41_16, k141_218_113, k141_198_11, k141_198_12, k141_195_49